One subsystem of blankName (saracardoso/Metabolic_Models), a genome-scale metabolic model of Homo sapiens: 55 reactions and 11 genes.

1. MAR02942, EC 6.2.1.3
   AMP + lauroyl-CoA + PPi -> ATP + CoA + lauric acid  (endoplasmic reticulum)
   Genes: ACSL4 or ACSBG1 or ACSL3 or ACSBG2 or SLC27A2 or ACSL1 or ACSL6 or ACSL5 or MEIKIN Closed in the default model.

2. MAR02943, EC 6.2.1.3
   AMP + PPi + tridecanoyl-CoA -> ATP + CoA + tridecylic acid  (endoplasmic reticulum)
   Genes: ACSL4 or ACSBG1 or ACSL3 or ACSBG2 or SLC27A2 or ACSL1 or ACSL6 or ACSL5 or MEIKIN Closed in the default model.

3. MAR02944, EC 6.2.1.3
   AMP + myristoyl-CoA + PPi -> ATP + CoA + myristic acid  (endoplasmic reticulum)
   Genes: ACSL4 or ACSBG1 or ACSL3 or ACSBG2 or SLC27A2 or ACSL1 or ACSL6 or ACSL5 or MEIKIN Closed in the default model.

4. MAR02945, EC 6.2.1.3
   5-tetradecenoyl-CoA + AMP + PPi -> ATP + CoA + physeteric acid  (endoplasmic reticulum)
   Genes: ACSL4 or ACSBG1 or ACSL3 or ACSBG2 or SLC27A2 or ACSL1 or ACSL6 or ACSL5 or MEIKIN Closed in the default model.

5. MAR02946, EC 6.2.1.3
   (9E)-tetradecenoic acid + ATP + CoA -> (9E)-tetradecenoyl-CoA + AMP + PPi  (endoplasmic reticulum)
   Genes: ACSL4 or ACSBG1 or ACSL3 or ACSBG2 or SLC27A2 or ACSL1 or ACSL6 or ACSL5 or MEIKIN Closed in the default model.

6. MAR02947, EC 6.2.1.3
   (7Z)-tetradecenoic acid + ATP + CoA -> (7Z)-tetradecenoyl-CoA + AMP + PPi  (endoplasmic reticulum)
   Genes: ACSL4 or ACSBG1 or ACSL3 or ACSBG2 or SLC27A2 or ACSL1 or ACSL6 or ACSL5 or MEIKIN Closed in the default model.

7. MAR02948, EC 6.2.1.3
   AMP + pentadecanoyl-CoA + PPi -> ATP + CoA + pentadecylic acid  (endoplasmic reticulum)
   Genes: ACSL4 or ACSBG1 or ACSL3 or ACSBG2 or SLC27A2 or ACSL1 or ACSL6 or ACSL5 or MEIKIN Closed in the default model.

8. MAR02949, EC 6.2.1.3
   AMP + palmitoyl-CoA + PPi -> ATP + CoA + palmitate  (endoplasmic reticulum)
   Genes: ACSL4 or ACSBG1 or ACSL3 or ACSBG2 or SLC27A2 or ACSL1 or ACSL6 or ACSL5 or MEIKIN
   Evidence: PMID 8584017, 10548543, 17379924, 17681178, 10548543 Closed in the default model.

9. MAR02951, EC 6.2.1.3
   7-hexadecenoyl-CoA + AMP + PPi -> 7-palmitoleic acid + ATP + CoA  (endoplasmic reticulum)
   Genes: ACSL4 or ACSBG1 or ACSL3 or ACSBG2 or SLC27A2 or ACSL1 or ACSL6 or ACSL5 or MEIKIN Closed in the default model.

10. MAR02952, EC 6.2.1.3
   AMP + palmitoleoyl-CoA + PPi <-> ATP + CoA + palmitolate  (endoplasmic reticulum)
   Genes: ACSL4 or ACSBG1 or ACSL3 or ACSBG2 or SLC27A2 or ACSL1 or ACSL6 or ACSL5 or MEIKIN
   Evidence: PMID 8584017, 9784915, 10479480

11. MAR02954, EC 6.2.1.3
   AMP + heptadecanoyl-CoA + PPi -> ATP + CoA + margaric acid  (endoplasmic reticulum)
   Genes: ACSL4 or ACSBG1 or ACSL3 or ACSBG2 or SLC27A2 or ACSL1 or ACSL6 or ACSL5 or MEIKIN Closed in the default model.

12. MAR02955, EC 6.2.1.3
   (10Z)-heptadecenoic acid + ATP + CoA -> (10Z)-heptadecenoyl-CoA + AMP + PPi  (endoplasmic reticulum)
   Genes: ACSL4 or ACSBG1 or ACSL3 or ACSBG2 or SLC27A2 or ACSL1 or ACSL6 or ACSL5 or MEIKIN Closed in the default model.

13. MAR02956, EC 6.2.1.3
   9-heptadecenoyl-CoA + AMP + PPi -> 9-heptadecylenic acid + ATP + CoA  (endoplasmic reticulum)
   Genes: ACSL4 or ACSBG1 or ACSL3 or ACSBG2 or SLC27A2 or ACSL1 or ACSL6 or ACSL5 or MEIKIN Closed in the default model.

14. MAR02957, EC 6.2.1.3
   AMP + PPi + stearoyl-CoA -> ATP + CoA + stearate  (endoplasmic reticulum)
   Genes: ACSL4 or ACSBG1 or ACOT2 or ACSL3 or ACSBG2 or SLC27A2 or ACSL1 or ACSL6 or ACOT4 or ACSL5 or MEIKIN
   Evidence: PMID 8584017 Closed in the default model.

15. MAR02959, EC 6.2.1.3
   ATP + CoA + oleate -> AMP + oleoyl-CoA + PPi  (endoplasmic reticulum)
   Genes: ACSL4 or ACSBG1 or ACSL3 or ACSBG2 or SLC27A2 or ACSL1 or ACSL6 or ACSL5 or MEIKIN
   Evidence: PMID 8584017 Closed in the default model.

16. MAR02961, EC 6.2.1.3
   (9E)-octadecenoyl-CoA + AMP + PPi -> ATP + CoA + elaidate  (endoplasmic reticulum)
   Genes: ACSL4 or ACSBG1 or ACSL3 or ACSBG2 or SLC27A2 or ACSL1 or ACSL6 or ACSL5 or MEIKIN Closed in the default model.

17. MAR02962, EC 6.2.1.3
   (13Z)-octadecenoic acid + ATP + CoA -> (13Z)-octadecenoyl-CoA + AMP + PPi  (endoplasmic reticulum)
   Genes: ACSL4 or ACSBG1 or ACSL3 or ACSBG2 or SLC27A2 or ACSL1 or ACSL6 or ACSL5 or MEIKIN Closed in the default model.

18. MAR02963, EC 6.2.1.3
   AMP + cis-vaccenoyl-CoA + PPi -> ATP + cis-vaccenic acid + CoA  (endoplasmic reticulum)
   Genes: ACSL4 or ACSBG1 or ACSL3 or ACSBG2 or SLC27A2 or ACSL1 or ACSL6 or ACSL5 or MEIKIN Closed in the default model.

19. MAR02964, EC 6.2.1.3
   (6Z,9Z)-octadecadienoic acid + ATP + CoA -> (6Z,9Z)-octadecadienoyl-CoA + AMP + PPi  (endoplasmic reticulum)
   Genes: ACSL4 or ACSBG1 or ACSL3 or ACSBG2 or SLC27A2 or ACSL1 or ACSL6 or ACSL5 or MEIKIN Closed in the default model.

20. MAR02965, EC 6.2.1.3
   AMP + nonadecanoyl-CoA + PPi -> ATP + CoA + nonadecylic acid  (endoplasmic reticulum)
   Genes: ACSL4 or ACSBG1 or ACSL3 or ACSBG2 or SLC27A2 or ACSL1 or ACSL6 or ACSL5 or MEIKIN Closed in the default model.

21. MAR02966, EC 6.2.1.3
   AMP + eicosanoyl-CoA + PPi -> ATP + CoA + eicosanoate  (endoplasmic reticulum)
   Genes: ACSL4 or ACSBG1 or ACSL3 or ACSBG2 or SLC27A2 or ACSL1 or ACSL6 or ACSL5 or MEIKIN Closed in the default model.

22. MAR02967, EC 6.2.1.3
   (11Z)-eicosenoyl-CoA + AMP + PPi -> ATP + cis-gondoic acid + CoA  (endoplasmic reticulum)
   Genes: ACSL4 or ACSBG1 or ACSL3 or ACSBG2 or SLC27A2 or ACSL1 or ACSL6 or ACSL5 or MEIKIN Closed in the default model.

23. MAR02968, EC 6.2.1.3
   (13Z)-eicosenoic acid + ATP + CoA -> (13Z)-eicosenoyl-CoA + AMP + PPi  (endoplasmic reticulum)
   Genes: ACSL4 or ACSBG1 or ACSL3 or ACSBG2 or SLC27A2 or ACSL1 or ACSL6 or ACSL5 or MEIKIN Closed in the default model.

24. MAR02969, EC 6.2.1.3
   9-eicosenoic acid + ATP + CoA -> 9-eicosenoyl-CoA + AMP + PPi  (endoplasmic reticulum)
   Genes: ACSL4 or ACSBG1 or ACSL3 or ACSBG2 or SLC27A2 or ACSL1 or ACSL6 or ACSL5 or MEIKIN Closed in the default model.

25. MAR02970, EC 6.2.1.3
   (8Z,11Z)-eicosadienoyl-CoA + AMP + PPi -> 8,11-eicosadienoic acid + ATP + CoA  (endoplasmic reticulum)
   Genes: ACSL4 or ACSBG1 or ACSL3 or ACSBG2 or SLC27A2 or ACSL1 or ACSL6 or ACSL5 or MEIKIN Closed in the default model.

26. MAR02971, EC 6.2.1.3
   (5Z,8Z,11Z)-eicosatrienoyl-CoA + AMP + PPi -> ATP + CoA + mead acid  (endoplasmic reticulum)
   Genes: ACSL4 or ACSBG1 or ACSL3 or ACSBG2 or SLC27A2 or ACSL1 or ACSL6 or ACSL5 or MEIKIN Closed in the default model.

27. MAR02972, EC 6.2.1.3
   AMP + heneicosanoyl-CoA + PPi -> ATP + CoA + henicosanoic acid  (endoplasmic reticulum)
   Genes: ACSL4 or ACSBG1 or ACSL3 or ACSBG2 or SLC27A2 or ACSL1 or ACSL6 or ACSL5 or MEIKIN Closed in the default model.

28. MAR02973, EC 6.2.1.3
   AMP + docosanoyl-CoA + PPi -> ATP + behenic acid + CoA  (endoplasmic reticulum)
   Genes: ACSL4 or ACSBG1 or ACSL3 or ACSBG2 or SLC27A2 or ACSL1 or ACSL6 or ACSL5 or MEIKIN Closed in the default model.

29. MAR02974, EC 6.2.1.3
   (13Z)-docosenoyl-CoA + AMP + PPi -> ATP + cis-erucic acid + CoA  (endoplasmic reticulum)
   Genes: ACSL4 or ACSBG1 or ACSL3 or ACSBG2 or SLC27A2 or ACSL1 or ACSL6 or ACSL5 or MEIKIN Closed in the default model.

30. MAR02975, EC 6.2.1.3
   (11Z)-docosenoyl-CoA + AMP + PPi -> ATP + cis-cetoleic acid + CoA  (endoplasmic reticulum)
   Genes: ACSL4 or ACSBG1 or ACSL3 or ACSBG2 or SLC27A2 or ACSL1 or ACSL6 or ACSL5 or MEIKIN Closed in the default model.

31. MAR02976, EC 6.2.1.3
   AMP + PPi + tricosanoyl-CoA -> ATP + CoA + tricosanoic acid  (endoplasmic reticulum)
   Genes: ACSL4 or ACSBG1 or ACSL3 or ACSBG2 or SLC27A2 or ACSL1 or ACSL6 or ACSL5 or MEIKIN Closed in the default model.

32. MAR02977, EC 6.2.1.3
   AMP + PPi + tetracosanoyl-CoA -> ATP + CoA + lignocerate  (endoplasmic reticulum)
   Genes: ACSL4 or ACSBG1 or ACSL3 or ACSBG2 or SLC27A2 or ACSL1 or ACSL6 or ACSL5 or MEIKIN Closed in the default model.

33. MAR02978, EC 6.2.1.3
   (15Z)-tetracosenoyl-CoA + AMP + PPi -> ATP + CoA + nervonic acid  (endoplasmic reticulum)
   Genes: ACSL4 or ACSBG1 or ACSL3 or ACSBG2 or SLC27A2 or ACSL1 or ACSL6 or ACSL5 or MEIKIN Closed in the default model.

34. MAR02979, EC 6.2.1.3
   AMP + hexacosanoyl-CoA + PPi -> ATP + cerotic acid + CoA  (endoplasmic reticulum)
   Genes: ACSL4 or ACSBG1 or ACSL3 or ACSBG2 or SLC27A2 or ACSL1 or ACSL6 or ACSL5 or MEIKIN Closed in the default model.

35. MAR02980, EC 6.2.1.3
   AMP + hexacosenoyl-CoA + PPi -> ATP + CoA + ximenic acid  (endoplasmic reticulum)
   Genes: ACSL4 or ACSBG1 or ACSL3 or ACSBG2 or SLC27A2 or ACSL1 or ACSL6 or ACSL5 or MEIKIN Closed in the default model.

36. MAR02981, EC 6.2.1.3
   AMP + linolenoyl-CoA + PPi -> ATP + CoA + linolenate  (endoplasmic reticulum)
   Genes: ACSL4 or ACSBG1 or ACSL3 or ACSBG2 or SLC27A2 or ACSL1 or ACSL6 or ACSL5 or MEIKIN Closed in the default model.

37. MAR02982, EC 6.2.1.3
   (6Z,9Z,12Z,15Z)-octadecatetraenoyl-CoA + AMP + PPi -> ATP + CoA + stearidonic acid  (endoplasmic reticulum)
   Genes: ACSL4 or ACSBG1 or ACSL3 or ACSBG2 or SLC27A2 or ACSL1 or ACSL6 or ACSL5 or MEIKIN Closed in the default model.

38. MAR02983, EC 6.2.1.3
   (8Z,11Z,14Z,17Z)-eicosatetraenoyl-CoA + AMP + PPi -> ATP + CoA + omega-3-arachidonic acid  (endoplasmic reticulum)
   Genes: ACSL4 or ACSBG1 or ACSL3 or ACSBG2 or SLC27A2 or ACSL1 or ACSL6 or ACSL5 or MEIKIN Closed in the default model.

39. MAR02984, EC 6.2.1.3
   (5Z,8Z,11Z,14Z,17Z)-eicosapentaenoyl-CoA + AMP + PPi -> ATP + CoA + EPA  (endoplasmic reticulum)
   Genes: ACSL4 or ACSBG1 or ACSL3 or ACSBG2 or SLC27A2 or ACSL1 or ACSL6 or ACSL5 or MEIKIN
   Evidence: PMID 10479480, 9784915, 10479480, 9784915 Closed in the default model.

40. MAR02985, EC 6.2.1.3
   (7Z,10Z,13Z,16Z,19Z)-docosapentaenoyl-CoA + AMP + PPi -> ATP + CoA + DPA  (endoplasmic reticulum)
   Genes: ACSL4 or ACSBG1 or ACSL3 or ACSBG2 or SLC27A2 or ACSL1 or ACSL6 or ACSL5 or MEIKIN Closed in the default model.

41. MAR02986, EC 6.2.1.3
   (9Z,12Z,15Z,18Z,21Z)-TPA + ATP + CoA -> (9Z,12Z,15Z,18Z,21Z)-tetracosapentaenoyl-CoA + AMP + PPi  (endoplasmic reticulum)
   Genes: ACSL4 or ACSBG1 or ACSL3 or ACSBG2 or SLC27A2 or ACSL1 or ACSL6 or ACSL5 or MEIKIN Closed in the default model.

42. MAR02987, EC 6.2.1.3
   (6Z,9Z,12Z,15Z,18Z,21Z)-THA + ATP + CoA -> (6Z,9Z,12Z,15Z,18Z,21Z)-tetracosahexaenoyl-CoA + AMP + PPi  (endoplasmic reticulum)
   Genes: ACSL4 or ACSBG1 or ACSL3 or ACSBG2 or SLC27A2 or ACSL1 or ACSL6 or ACSL5 or MEIKIN
   Evidence: PMID 9784915, 9784915 Closed in the default model.

43. MAR02988, EC 6.2.1.3
   (4Z,7Z,10Z,13Z,16Z,19Z)-docosahexaenoyl-CoA + AMP + PPi -> ATP + CoA + DHA  (endoplasmic reticulum)
   Genes: ACSL4 or ACSBG1 or ACSL3 or ACSBG2 or SLC27A2 or ACSL1 or ACSL6 or ACSL5 or MEIKIN Closed in the default model.

44. MAR02989, EC 6.2.1.3
   (11Z,14Z,17Z)-eicosatrienoic acid + ATP + CoA -> (11Z,14Z,17Z)-eicosatrienoyl-CoA + AMP + PPi  (endoplasmic reticulum)
   Genes: ACSL4 or ACSBG1 or ACSL3 or ACSBG2 or SLC27A2 or ACSL1 or ACSL6 or ACSL5 or MEIKIN Closed in the default model.

45. MAR02990, EC 6.2.1.3
   13,16,19-docosatrienoic acid + ATP + CoA -> 13,16,19-docosatrienoyl-CoA + AMP + PPi  (endoplasmic reticulum)
   Genes: ACSL4 or ACSBG1 or ACSL3 or ACSBG2 or SLC27A2 or ACSL1 or ACSL6 or ACSL5 or MEIKIN Closed in the default model.

46. MAR02991, EC 6.2.1.3
   AMP + linoleoyl-CoA + PPi -> ATP + CoA + linoleate  (endoplasmic reticulum)
   Genes: ACSL4 or ACSBG1 or ACSL3 or ACSBG2 or SLC27A2 or ACSL1 or ACSL6 or ACSL5 or MEIKIN
   Evidence: PMID 8584017 Closed in the default model.

47. MAR02992, EC 6.2.1.3
   AMP + gamma-linolenoyl-CoA + PPi -> ATP + CoA + gamma-linolenate  (endoplasmic reticulum)
   Genes: ACSL4 or ACSBG1 or ACSL3 or ACSBG2 or SLC27A2 or ACSL1 or ACSL6 or ACSL5 or MEIKIN
   Evidence: PMID 8584017 Closed in the default model.

48. MAR02994, EC 6.2.1.3
   AMP + dihomo-gamma-linolenoyl-CoA + PPi -> ATP + CoA + dihomo-gamma-linolenate  (endoplasmic reticulum)
   Genes: ACSL4 or ACSBG1 or ACSL3 or ACSBG2 or SLC27A2 or ACSL1 or ACSL6 or ACSL5 or MEIKIN Closed in the default model.

49. MAR02996, EC 6.2.1.3
   AMP + arachidonyl-CoA + PPi -> arachidonate + ATP + CoA  (endoplasmic reticulum)
   Genes: ACSL4 or ACSBG1 or ACSL3 or ACSBG2 or SLC27A2 or ACSL1 or ACSL6 or ACSL5 or MEIKIN
   Evidence: PMID 8584017, 12525535, 11889465 Closed in the default model.

50. MAR02998, EC 6.2.1.3
   (7Z,10Z,13Z,16Z)-docosatetraenoyl-CoA + AMP + PPi -> adrenic acid + ATP + CoA  (endoplasmic reticulum)
   Genes: ACSL4 or ACSBG1 or ACSL3 or ACSBG2 or SLC27A2 or ACSL1 or ACSL6 or ACSL5 or MEIKIN Closed in the default model.

51. MAR02999, EC 6.2.1.3
   (9Z,12Z,15Z,18Z)-TTA + ATP + CoA -> (9Z,12Z,15Z,18Z)-tetracosatetraenoyl-CoA + AMP + PPi  (endoplasmic reticulum)
   Genes: ACSL4 or ACSBG1 or ACSL3 or ACSBG2 or SLC27A2 or ACSL1 or ACSL6 or ACSL5 or MEIKIN Closed in the default model.

52. MAR03000, EC 6.2.1.3
   (6Z,9Z,12Z,15Z,18Z)-TPA + ATP + CoA -> (6Z,9Z,12Z,15Z,18Z)-tetracosapentaenoyl-CoA + AMP + PPi  (endoplasmic reticulum)
   Genes: ACSL4 or ACSBG1 or ACSL3 or ACSBG2 or SLC27A2 or ACSL1 or ACSL6 or ACSL5 or MEIKIN
   Evidence: PMID 10479480, 9784915, 10479480, 9784915 Closed in the default model.

53. MAR03001, EC 6.2.1.3
   (4Z,7Z,10Z,13Z,16Z)-DPA + ATP + CoA -> (4Z,7Z,10Z,13Z,16Z)-docosapentaenoyl-CoA + AMP + PPi  (endoplasmic reticulum)
   Genes: ACSL4 or ACSBG1 or ACSL3 or ACSBG2 or SLC27A2 or ACSL1 or ACSL6 or ACSL5 or MEIKIN Closed in the default model.

54. MAR03002, EC 6.2.1.3
   (11Z,14Z)-eicosadienoic acid + ATP + CoA -> (11Z,14Z)-eicosadienoyl-CoA + AMP + PPi  (endoplasmic reticulum)
   Genes: ACSL4 or ACSBG1 or ACSL3 or ACSBG2 or SLC27A2 or ACSL1 or ACSL6 or ACSL5 or MEIKIN Closed in the default model.

55. MAR03003, EC 6.2.1.3
   (13Z,16Z)-docosadienoic acid + ATP + CoA -> (13Z,16Z)-docosadienoyl-CoA + AMP + PPi  (endoplasmic reticulum)
   Genes: ACSL4 or ACSBG1 or ACSL3 or ACSBG2 or SLC27A2 or ACSL1 or ACSL6 or ACSL5 or MEIKIN Closed in the default model.

Genes: ACSL4, ACSBG1, ACSL3, ACSBG2, SLC27A2, ACSL1, ACSL6, ACSL5, MEIKIN, ACOT2, ACOT4

Subsystem: Fatty acid activation (endoplasmic reticular)